AGORA2 Escherichia coli 96 0428: Citric acid cycle
Organism: Escherichia coli 96 0428
24 reactions and 36 genes.

1. aconitase (half-reaction A, Citrate hydro-lyase), EC 4.2.1.3
   Citrate <=> cis-Aconitate + Water  (cytosol)
   Genes: BE38_RS22580 or (BE38_RS15400 and BE38_RS15400)
   MetaNetX MNXR443

2. aconitase (half-reaction B, Isocitrate hydro-lyase), EC 4.2.1.3
   cis-Aconitate + Water <=> Isocitrate  (cytosol)
   Genes: BE38_RS22580 or (BE38_RS15400 and BE38_RS15400)
   MetaNetX MNXR30609

3. isocitrate dehydrogenase NAD irreversible
   Isocitrate + Nicotinamide adenine dinucleotide => 2-Oxoglutarate + Carbon dioxide + Nicotinamide adenine dinucleotide - reduced  (cytosol)

4. 2-oxoglutarate dehydrogenase, EC 1.2.4.2
   2-Oxoglutarate + proton + Thiamine diphosphate => 3-Carboxy-1-hydroxypropyl-ThPP + Carbon dioxide  (cytosol)
   Genes: 1005410.3.337_13.peg or 1005410.3.974_11.peg or 1005410.3.975_12.peg
   MetaNetX MNXR70375

5. 3-Carboxy-1-hydroxypropyl-ThPP:lipoamide, EC 1.2.4.2
   3-Carboxy-1-hydroxypropyl-ThPP + lipoamide <=> S-Succinyldihydrolipoamide + Thiamine diphosphate  (cytosol)
   Genes: 1005410.3.337_13.peg or 1005410.3.974_11.peg or 1005410.3.975_12.peg
   MetaNetX MNXR79613

6. Isocitrate Dehydrogenase (NADP), EC 1.1.1.42
   Isocitrate + Nicotinamide adenine dinucleotide phosphate => 2-Oxoglutarate + Carbon dioxide + Nicotinamide adenine dinucleotide phosphate - reduced  (cytosol)
   Genes: 1005410.3.1643_7.peg

7. Isocitrate lyase, EC 4.1.3.1
   Isocitrate => glyoxylate + Succinate  (cytosol)
   Genes: 1005410.3.4942_41.peg
   MetaNetX MNXR31733

8. succinate dehydrogenase
   Flavin adenine dinucleotide oxidized + Succinate => Flavin adenine dinucleotide reduced + Fumarate  (cytosol)

9. fumarate reductase, EC 1.3.99.1
   Fumarate + Menaquinol 8 => Menaquinone 8 + Succinate  (cytosol)
   Genes: 1005410.3.5102_26.peg or 1005410.3.5103_24.peg
   MetaNetX MNXR26704

10. succinate dehydrogenase (irreversible) (menaquinone8)
   Menaquinone 8 + Succinate => Fumarate + Menaquinol 8  (cytosol)
   Genes: 1005410.3.969_29.peg or 1005410.3.970_33.peg

11. fumarate reductase, EC 1.3.99.1
   2-Demethylmenaquinol 8 + Fumarate => 2-Demethylmenaquinone 8 + Succinate  (cytosol)
   Genes: 1005410.3.5102_26.peg or 1005410.3.5103_24.peg
   MetaNetX MNXR69006

12. succinate dehydrogenase (irreversible), EC 1.3.5.2
   Ubiquinone-8 + Succinate => Fumarate + Ubiquinol-8  (cytosol)
   Genes: 1005410.3.969_29.peg or 1005410.3.970_33.peg
   MetaNetX MNXR69008

13. fumarate reductase, EC 1.3.99.1
   Fumarate + Ubiquinol-8 => Ubiquinone-8 + Succinate  (cytosol)

14. succinyl-CoA synthetase (ADP-forming), EC 6.2.1.5
   ATP + Coenzyme A + Succinate <=> ADP + hydrogenphosphate + Succinyl-CoA  (cytosol)
   Genes: 1005410.3.976_21.peg or 1005410.3.977_20.peg
   MetaNetX MNXR4958

15. succinyl-CoA:enzyme N6-(dihydrolipoyl)lysine S-succinyltransferase, irreversible
   dihydrolipoamide + Succinyl-CoA => S-Succinyldihydrolipoamide + Coenzyme A  (cytosol)
   Genes: 1005410.3.337_13.peg or 1005410.3.974_11.peg or 1005410.3.975_12.peg

16. Fumarase, EC 4.2.1.2
   Fumarate + Water <=> L-malate  (cytosol)
   Genes: 1005410.3.2207_36.peg or 1005410.3.2208_34.peg or 1005410.3.5070_35.peg or 1005410.3.5088_36.peg or 1005410.3.981_37.peg
   Rhea 12463; KEGG R01082; MetaNetX MNXR99705

17. (S)-Malate:FAD oxidoreductase, irreversible
   Flavin adenine dinucleotide oxidized + L-malate => Flavin adenine dinucleotide reduced + Oxaloacetate  (cytosol)
   Genes: WP_000758066.1 or BE38_RS10255

18. Malate Dehydrogenase, EC 1.1.1.299, 1.1.1.37
   L-malate + Nicotinamide adenine dinucleotide <=> proton + Nicotinamide adenine dinucleotide - reduced + Oxaloacetate  (cytosol)
   Genes: 1005410.3.4051_38.peg
   Rhea 21435; KEGG R00342; MetaNetX MNXR101439

19. ITP oxaloacetate carboxy lyase adding ITP phosphoenolpyruvate forming, irreversible
   ITP(3-) + Oxaloacetate => Carbon dioxide + IDP(3-) + Phosphoenolpyruvate  (cytosol)
   Genes: BE38_RS03330

20. Oxaloacetate synthase, reversible, EC 2.3.3.1, 2.3.3.3, 4.1.3.7
   Citrate + Coenzyme A + proton <=> Acetyl-CoA + Water + Oxaloacetate  (cytosol)
   Genes: 1005410.3.967.peg
   MetaNetX MNXR1298

21. phosphoenolpyruvate carboxykinase, EC 4.1.1.49
   ATP + Oxaloacetate => ADP + Carbon dioxide + Phosphoenolpyruvate  (cytosol)
   Genes: BE38_RS04760

22. malic enzyme (NAD), EC 1.1.1.38
   L-malate + Nicotinamide adenine dinucleotide => Carbon dioxide + Nicotinamide adenine dinucleotide - reduced + Pyruvate  (cytosol)
   Genes: BE38_RS14640 or WP_000433455.1
   MetaNetX MNXR3470

23. Citrate Lyase, EC 4.1.3.6
   Citrate => Acetate + Oxaloacetate  (cytosol)
   Genes: BE38_RS20045 or BE38_RS20050 or BE38_RS20040
   Rhea 10763; KEGG R00362; MetaNetX MNXR96731

24. succinate dehyrdogenase, EC 1.3.99.1
   Flavin adenine dinucleotide reduced + Ubiquinone-8 <=> Flavin adenine dinucleotide oxidized + Ubiquinol-8  (cytosol)
   Genes: ((WP_000775540.1 or BE38_RS19710 or BE38_RS00550) and (BE38_RS19705 or BE38_RS00555)) or BE38_RS0124665 or BE38_RS19715
   MetaNetX MNXR84240

Genes: 1005410.3.337_13.peg, 1005410.3.974_11.peg, 1005410.3.975_12.peg, BE38_RS22580, BE38_RS15400, BE38_RS20045, BE38_RS20050, BE38_RS20040, 1005410.3.5102_26.peg, 1005410.3.5103_24.peg, 1005410.3.2207_36.peg, 1005410.3.2208_34.peg, 1005410.3.5070_35.peg, 1005410.3.5088_36.peg, 1005410.3.981_37.peg, 1005410.3.1643_7.peg, 1005410.3.4942_41.peg, WP_000758066.1, BE38_RS10255, 1005410.3.4051_38.peg, BE38_RS14640, WP_000433455.1, BE38_RS03330, 1005410.3.967.peg, BE38_RS04760, WP_000775540.1, BE38_RS19710, BE38_RS00550, BE38_RS19705, BE38_RS00555, BE38_RS0124665, BE38_RS19715, 1005410.3.969_29.peg, 1005410.3.970_33.peg, 1005410.3.976_21.peg, 1005410.3.977_20.peg